Coenzyme M Biosynthesis in an organism that the file does not name
Subsystem of OptFlux repository model iAF692, a genome-scale metabolic model of an organism that the file does not name. It holds 6 reactions.
The model file names no subsystems; reactions are grouped by the subsystem or pathway that their identifiers have in BiGG, VMH, KEGG or MetaCyc, so a group may be only a fragment of its pathway.

reaction | equation | compartment | EC | gene rule | PMID
PSLS: phosphosulfolactate synthase | H+ + Phosphoenolpyruvate + Sulfite → L-sulfolactyl phosphate | cytosol | - | - | -
PSLP: 2-phosphosulfolactate phosphatase | H2O + L-sulfolactyl phosphate → Phosphate + L-sulfolactate | cytosol | - | - | -
SPDC: sulfopyruvate decarboxylase | 3-Sulfopyruvate + H+ → 2-sulfoacetaldehyde + CO2 | cytosol | 4.1.1.79 | - | -
SMTZS: sulfomethyl thiazolidine synthase | 2-sulfoacetaldehyde + L-Cysteine → 2- sulfomethyl thiazolidine-4-carboxylic acid + H2O | cytosol | - | - | -
SECS: sulfoethylcysteine synthase | 2- sulfomethyl thiazolidine-4-carboxylic acid + H+ + NADH → NAD+ + sulfoethylcysteine | cytosol | - | - | -
COMS: coenzyme M synthase | H2O + sulfoethylcysteine → coenzyme m + Ammonium + Pyruvate | cytosol | - | - | -